Cardiolipin Biosynthesis CL(13:0/i-16:0/18:2(9Z,11Z)/i-24:0) (PW199756)

Organism: Homo sapiens
Category: Metabolic

Reactions among these elements:
1. Dihydroxyacetone phosphate + NADH => Glycerol 3-phosphate + NAD; catalysed by Glycerol-3-phosphate dehydrogenase [NAD(+)], cytoplasmic (GPD1)

Proteins:
Glycerol-3-phosphate dehydrogenase [NAD(+)], cytoplasmic (GPD1, P21695); 1-Acyl-sn-glycerol-3-phosphate acyltransferase epsilon (AGPAT5, Q9NUQ2); Phosphatidate cytidylyltransferase 2 (CDS2, O95674); CDP-diacylglycerol--glycerol-3-phosphate 3-phosphatidyltransferase, mitochondrial (PGS1, Q32NB8); Phosphatidylglycerophosphatase and protein-tyrosine phosphatase 1 (PTPMT1, Q8WUK0); Cardiolipin synthase (CRLS1, Q9UJA2); Glycerol-3-phosphate acyltransferase

Genes in the diagram:
GPAM

Metabolites:
CDP-DG(18:2(9Z,11Z)/i-24:0); Coenzyme A; Cytidine monophosphate; Cytidine triphosphate; Dihydroxyacetone phosphate; Glycerol 3-phosphate; Hydrogen Ion; Isohexadecanoyl-CoA; NAD; NADH; PG(16:0/16:0); Phosphate; Pyrophosphate; Tridecanoyl-CoA; Water

Summary:
Cardiolipin (CL) is an important component of the inner mitochondrial membrane where it constitutes about 20% of the total lipid composition. It is essential for the optimal function of numerous enzymes that are involved in mitochondrial energy metabolism (Wikipedia). Cardiolipin biosynthesis occurs mainly in the mitochondria, but there also exists an alternative synthesis route for CDP-diacylglycerol that takes place in the endoplasmic reticulum. This second route may supplement this pathway. All membrane-localized enzymes are coloured dark green in the image. First, dihydroxyacetone phosphate (or glycerone phosphate) from glycolysis is used by the cytosolic enzyme glycerol-3-phosphate dehydrogenase [NAD(+)] to synthesize sn-glycerol 3-phosphate. Second, the mitochondrial outer membrane enzyme glycerol-3-phosphate acyltransferase esterifies an acyl-group to the sn-1 position of sn-glycerol 3-phosphate to form 1-acyl-sn-glycerol 3-phosphate (lysophosphatidic acid or LPA). Third, the enzyme 1-acyl-sn-glycerol-3-phosphate acyltransferase converts LPA into phosphatidic acid (PA or 1,2-diacyl-sn-glycerol 3-phosphate) by esterifying an acyl-group to the sn-2 position of the glycerol backbone. PA is then transferred to the inner mitochondrial membrane to continue cardiolipin synthesis. Fourth, magnesium-dependent phosphatidate cytidylyltransferase catalyzes the conversion of PA into CDP-diacylglycerol. Fifth, CDP-diacylglycerol--glycerol-3-phosphate 3-phosphatidyltransferase synthesizes phosphatidylglycerophosphate (PGP). Sixth, phosphatidylglycerophosphatase and protein-tyrosine phosphatase dephosphorylates PGP to form phosphatidylglycerol (PG). Last, cardiolipin synthase catalyzes the synthesis of cardiolipin by transferring a phosphatidyl group from a second CDP-diacylglycerol to PG. It requires a divalent metal cation cofactor.

References:
PMID 16678169, PMID 21173190, PMID 22409430, PMID 18238778, PMID 16460752